# Lipopolysaccharide Biosynthesis (SMP0405240)

Organism: Bacteroides sp. D1
Category: Metabolite Pathway / Metabolic
Propagated by homology from SMP0000851

## Summary
E. coli lipid A is synthesized on the cytoplasmic surface of the inner membrane. Starting with either the fructose 6-phosphate produced by glycolysis and pyruvate dehydrogenase or obtained from the interaction with D-fructose interacting with a mannose PTS permease. Fructose 6-phosphate interacts with L-glutamine through a D-fructose-6-phosphate aminotransferase resulting into a L-glutamic acid and a glucosamine 6-phosphate. The latter compound is isomerized through a phosphoglucosamine mutase resulting a glucosamine 1-phosphate. This compound is acetylated, interacting with acetyl-CoA through a bifunctional protein glmU resulting in a Coenzyme A, hydrogen ion and N-acetyl-glucosamine 1-phosphate. The latter interacts with UTP and hydrogen ion through the bifunctional protein glmU resulting in a pyrophosphate and a UDP-N-acetylglucosamine. UDP-N-acetylglucosamine iinteracts with (3R)-3-hydroxymyristoyl-[acp] through an UDP-N-acetylglucosamine acyltransferase resulting in a holo-[acp] and a UDP-3-O[(3R)-3-hydroxymyristoyl]-N-acetyl-alpha-D-glucosamine. The latter continues and reacts with water through UDP-3-O-acyl-N-acetylglucosamine deacetylase resulting in an acetic acid and UDP-3-O-(3-hydroxymyristoyl)-α-D-glucosamine. The latter compound interacts with (3R)-3-hydroxymyristoyl-[acp] through UDP-3-O-(R-3-hydroxymyristoyl)-glucosamine N-acyltransferase releasing a hydrogen ion, a holo-acp and UDP-2-N,3-O-bis[(3R)-3-hydroxytetradecanoyl]-α-D-glucosamine. The latter compound is hydrolase by interacting with water and a UDP-2,3-diacylglucosamine hydrolase resulting in UMP, hydrogen ion and 2,3-bis[(3R)-3-hydroxymyristoyl]-α-D-glucosaminyl 1-phosphate. The latter interacts with a UDP-2-N,3-O-bis[(3R)-3-hydroxytetradecanoyl]-α-D-glucosamine through a lipid A disaccharide synthase resulting in a release of UDP, hydrogen ion and a lipid A disaccharide. The lipid A disaccharide is phosphorylated by an ATP mediated tetraacyldisaccharide 4'-kinase resulting in the release of hydrogen ion and lipid IVA. A D-ribulose 5-phosphate is isomerized with D-arabinose 5-phosphate isomerase 2 resulting in a D-arabinose 5-phosphate. D-arabinose 5-phosphate interacts with water and phosphoenolpyruvic acid through a 3-deoxy-D-manno-octulosonate 8-phosphate synthase resulting in the release of phosphate and 3-deoxy-D-manno-octulosonate 8-phosphate. This compound interacts with water through a 3-deoxy-D-manno-octulosonate 8-phosphate phosphatase thus releasing a phosphate and a 3-deoxy-D-manno-octulosonate. The latter compound interacts with CTP through a 3-deoxy-D-manno-octulosonate cytidylyltransferase resulting in a pyrophosphate and CMP-3-deoxy-α-D-manno-octulosonate. CMP-3-deoxy-α-D-manno-octulosonate and lipid IVA interact with each other through a KDO transferase resulting in CMP, hydrogen ion and alpha-Kdo-(2-->6)-lipid IVA. The latter compound reacts with CMP-3-deoxy-α-D-manno-octulosonate through a KDO transferase resulting in a CMP, hydrogen ion, and a a-Kdo-(2->4)-a-Kdo-(2->6)-lipid IVA. The latter compound can either react with a palmitoleoyl-acp through a palmitoleoyl acyltransferase resulting in the release of a holo-acyl carriere protein and a Kdo2-palmitoleoyl-lipid IVa which in turn reacts with a myristoyl-acp through a myristoyl-acp dependent acyltransferase resulting in a release of a holo-acp and a Kdo2-lipid A, cold adapted, or it can interact with a dodecanoyl-[acp] lauroyl acyltransferase resulting in a holo-[acp] and a (KDO)2-(lauroyl)-lipid IVA. The latter compound reacts with a myristoyl-[acp] through a myristoyl-acyl carrier protein (ACP)-dependent acyltransferase resulting in a holo-[acp], (KDO)2-lipid A. The latter compound reacts with ADP-L-glycero-beta-D-manno-heptose through ADP-heptose:LPS heptosyltransferase I resulting hydrogen ion, ADP, heptosyl-KDO2-lipid A. The latter compound interacts with ADP-L-glycero-beta-D-manno-heptose through ADP-heptose:LPS heptosyltransferase II resulting in ADP, hydrogen ion and (heptosyl)2-Kdo2-lipid A. The latter compound UDP-glucose interacts with (heptosyl)2-Kdo2-lipid A resulting in UDP, hydrogen ion and glucosyl-(heptosyl)2-Kdo2-lipid A. Glucosyl-(heptosyl)2-Kdo2-lipid A (Escherichia coli) is phosphorylated through an ATP-mediated lipopolysaccharide core heptose (I) kinase resulting in ADP, hydrogen ion and glucosyl-(heptosyl)2-Kdo2-lipid A-phosphate. The latter compound interacts with ADP-L-glycero-beta-D-manno-heptose through a lipopolysaccharide core heptosyl transferase III resulting in ADP, hydrogen ion, and glucosyl-(heptosyl)3-Kdo2-lipid A-phosphate. The latter compound is phosphorylated through an ATP-driven lipopolysaccharide core heptose (II) kinase resulting in ADP, hydrogen ion and glucosyl-(heptosyl)3-Kdo2-lipid A-bisphosphate. The latter compound interacts with UDP-alpha-D-galactose through a UDP-D-galactose:(glucosyl)lipopolysaccharide-1,6-D-galactosyltransferase resulting in a UDP, a hydrogen ion and a galactosyl-glucosyl-(heptosyl)3-Kdo2-lipid A-bisphosphate. The latter compound interacts with UDP-glucose through a (glucosyl)LPS α-1,3-glucosyltransferase resulting in a hydrogen ion, a UDP and galactosyl-(glucosyl)2-(heptosyl)3-Kdo2-lipid A-bisphosphate. This compound then interacts with UDP-glucose through a UDP-glucose:(glucosyl)LPS α-1,2-glucosyltransferase resulting in UDP, a hydrogen ion and galactosyl-(glucosyl)3-(heptosyl)3-Kdo2-lipid A-bisphosphate. This compound then interacts with ADP-L-glycero-beta-D-manno-heptose through a lipopolysaccharide core biosynthesis; heptosyl transferase IV; probably hexose transferase resulting in a Lipid A-core. A lipid A-core is then exported into the periplasmic space by a lipopolysaccharide ABC transporter. The lipid A-core is then flipped to the outer surface of the inner membrane by the ATP-binding cassette (ABC) transporter, MsbA. An additional integral membrane protein, YhjD, has recently been implicated in LPS export across the IM. The smallest LPS derivative that supports viability in E. coli is lipid IVA. However, it requires mutations in either MsbA or YhjD, to suppress the normally lethal consequence of an incomplete lipid A . Recent studies with deletion mutants implicate the periplasmic protein LptA, the cytosolic protein LptB, and the IM proteins LptC, LptF, and LptG in the subsequent transport of nascent LPS to the outer membrane (OM), where the LptD/LptE complex flips LPS to the outer surface.